modelSbo (franciscozorrilla/Chalmers-iGEM2018): Amino sugar and nucleotide sugar metabolism
Organism: an organism or community that the file does not name
21 reactions and 31 genes.

1. galactokinase (r_0458), EC 2.7.1.6
   ATP + D-galactose -> ADP + alpha-D-galactose 1-phosphate + H+  (cytoplasm)
   Genes: KQC44958.1 or KQC45437.1
   Note: Included by getModelFromHomology

2. galactose-1-phosphate uridylyltransferase (r_0459), EC 2.7.7.12
   alpha-D-galactose 1-phosphate + H+ + UTP -> diphosphate + UDP-D-galactose  (cytoplasm)
   Genes: KQC45435.1
   Note: Included by getModelFromHomology

3. UDPglucose 4-epimerase (r_1070), EC 5.1.3.2, 5.1.3.3
   UDP-D-glucose <-> UDP-D-galactose  (cytoplasm)
   Genes: KQC41284.1 or KQC43368.1 or KQC45436.1
   Note: Included by getModelFromHomology

4. UDPglucose--hexose-1-phosphate uridylyltransferase (r_1071), EC 2.7.7.12
   alpha-D-galactose 1-phosphate + UDP-D-glucose <-> D-glucose 1-phosphate + UDP-D-galactose  (cytoplasm)
   Genes: KQC45435.1
   Note: Included by getModelFromHomology

5. phosphoglucomutase (r_0888), EC 5.4.2.2
   D-glucose 6-phosphate <-> D-glucose 1-phosphate  (cytoplasm)
   Genes: KQC41859.1 or KQC42744.1
   Note: Included by getModelFromHomology

6. UTP-glucose-1-phosphate uridylyltransferase (r_1084), EC 2.7.7.9
   D-glucose 1-phosphate + H+ + UTP <-> diphosphate + UDP-D-glucose  (cytoplasm)
   Genes: KQC42663.1 or KQC43584.1
   Note: Included by getModelFromHomology

7. hexokinase (D-fructose:ATP) (r_0533), EC 2.7.1.1
   ATP + D-fructose -> ADP + D-fructose 6-phosphate + H+  (cytoplasm)
   Genes: KQC42513.1 or KQC44095.1 or KQC44107.1 or KQC44498.1 or KQC45299.1
   Note: Included by getModelFromHomology

8. glucose-6-phosphate isomerase (r_0467), EC 5.3.1.9
   D-glucose 6-phosphate <-> D-fructose 6-phosphate  (cytoplasm)
   Genes: KQC45597.1
   Note: Included by getModelFromHomology

9. glutamine-fructose-6-phosphate transaminase (r_0477), EC 2.6.1.16
   D-fructose 6-phosphate + L-glutamine -> alpha-D-glucosamine 6-phosphate + L-glutamate  (cytoplasm)
   Genes: KQC41840.1 or KQC42725.1
   Note: Included by getModelFromHomology

10. N-acetylglucosamine-6-phosphate synthase (r_0760), EC 2.3.1.4
   acetyl-CoA + alpha-D-glucosamine 6-phosphate <-> coenzyme A + H+ + N-acetyl-D-glucosamine 6-phosphate  (cytoplasm)
   Genes: KQC44172.1
   Note: Included by getModelFromHomology

11. phosphoacetylglucosamine mutase (r_0882), EC 5.4.2.3
   N-acetyl-D-glucosamine 6-phosphate <-> N-acetyl-alpha-D-glucosamine 1-phosphate  (cytoplasm)
   Genes: KQC44261.1
   Note: Included by getModelFromHomology

12. UDP-N-acetylglucosamine diphosphorylase (r_1069), EC 2.7.7.23
   H+ + N-acetyl-alpha-D-glucosamine 1-phosphate + UTP <-> diphosphate + UDP-N-acetyl-alpha-D-glucosamine  (cytoplasm)
   Genes: KQC45054.1
   Note: Included by getModelFromHomology

13. chitin synthase (r_0272), EC 2.4.1.16
   UDP-N-acetyl-alpha-D-glucosamine -> chitin + H+ + UDP  (cytoplasm)
   Genes: KQC41519.1 or KQC45440.1 or KQC45441.1 or KQC45454.1
   Note: Included by getModelFromHomology

14. chitin deacetylase (r_0271), EC 3.5.1.41
   chitin [cytoplasm] + H2O [cytoplasm] -> acetate [cytoplasm] + chitosan [cell envelope] + H+ [cytoplasm]
   Genes: KQC42391.1 or KQC42392.1
   Note: Included by getModelFromHomology

15. phosphoglucosamine mutase (r_0890), EC 5.4.2.3
   alpha-D-glucosamine 1-phosphate <-> alpha-D-glucosamine 6-phosphate  (cytoplasm)
   Genes: KQC44261.1
   Note: Included by getModelFromHomology

16. mannose-6-phosphate isomerase (r_0723), EC 5.3.1.8
   D-mannose 6-phosphate <-> D-fructose 6-phosphate  (cytoplasm)
   Genes: KQC44313.1
   Note: Included by getModelFromHomology

17. hexokinase (D-glucose:ATP) (r_0534), EC 2.7.1.1, 2.7.1.2
   ATP + D-glucose -> ADP + D-glucose 6-phosphate + H+  (cytoplasm)
   Genes: KQC42513.1 or KQC44095.1 or KQC44107.1 or KQC44498.1 or KQC45299.1
   Note: Included by getModelFromHomology

18. hexokinase (D-mannose:ATP) (r_0535), EC 2.7.1.1
   ATP + D-mannose -> ADP + D-mannose 6-phosphate + H+  (cytoplasm)
   Genes: KQC42513.1 or KQC44095.1 or KQC44107.1 or KQC44498.1 or KQC45299.1
   Note: Included by getModelFromHomology

19. phosphomannomutase (r_0902), EC 5.4.2.8
   D-mannose 1-phosphate <-> D-mannose 6-phosphate  (cytoplasm)
   Genes: KQC44199.1
   Note: Included by getModelFromHomology

20. mannose-1-phosphate guanylyltransferase (r_0722), EC 2.7.7.13
   D-mannose 1-phosphate + GTP + H+ -> diphosphate + GDP-alpha-D-mannose  (cytoplasm)
   Genes: KQC45011.1
   Note: Included by getModelFromHomology

21. phosphopentomutase (r_0907), EC 5.4.2.2, 5.4.2.7
   alpha-D-ribose 1-phosphate(2-) <-> ribose-5-phosphate  (cytoplasm)
   Genes: KQC41859.1 or KQC42024.1 or KQC42744.1
   Note: Included by getModelFromHomology

Genes: KQC42391.1, KQC42392.1, KQC41519.1, KQC45440.1, KQC45441.1, KQC45454.1, KQC44958.1, KQC45437.1, KQC45435.1, KQC45597.1, KQC41840.1, KQC42725.1, KQC42513.1, KQC44095.1, KQC44107.1, KQC44498.1, KQC45299.1, KQC45011.1, KQC44313.1, KQC44172.1, KQC44261.1, KQC41859.1, KQC42744.1, KQC44199.1, KQC42024.1, KQC45054.1, KQC41284.1, KQC43368.1, KQC45436.1, KQC42663.1, KQC43584.1